One subsystem of 1232452.0 (lanl/friendlyNets), a genome-scale metabolic model of Clostridiales bacterium VE202-14: 15 reactions and 15 genes.
The model file names no subsystems; reactions are grouped by the subsystem or pathway that their identifiers have in BiGG, VMH, KEGG or MetaCyc, so a group may be only a fragment of its pathway.

- Acetyl-CoA + L-Serine => CoA + O-Acetyl-L-serine in the cytosol. acetyl-CoA:L-serine O-acetyltransferase (EC 2.3.1.30), encoded by MCX7951496.1.
- H2S + O-Acetyl-L-serine => Acetate + L-Cysteine in the cytosol. O3-acetyl-L-serine:hydrogen-sulfide 2-amino-2-carboxyethyltransferase (EC 2.5.1.47, 2.5.1.65), encoded by MCX7951497.1.
- H2O + L-Cysteine => NH3 + Pyruvate + H+ + H2S in the cytosol. L-Cysteine hydrogen-sulfide-lyase (deaminating; pyruvate-forming) (EC 4.1.99.1, 4.4.1.1, 4.4.1.28), encoded by MCX7950392.1.
- O-Succinyl-L-homoserine + H2S => Succinate + Homocysteine in the cytosol. O4-succinyl-L-homoserine:hydrogen sulfide S-(3-amino-3-carboxypropyl)transferase (EC 2.5.1.-, 2.5.1.48), encoded by MCX7950463.1.
- L-Cysteine + O-Succinyl-L-homoserine <=> Succinate + H+ + (2R)-2-azaniumyl-4-{[(2R)-2-azaniumyl-2-carboxylatoethyl]sulfanyl}butanoate in the cytosol. O-Succinyl-L-homoserine succinate-lyase (adding cysteine) (EC 2.5.1.48, 4.2.99.9), encoded by MCX7950463.1.
- Homocysteine + 5-Methyltetrahydrofolate <=> L-Methionine + Tetrahydrofolate in the cytosol. 5-Methyltetrahydrofolate:L-homocysteine S-methyltransferase (EC 2.1.1.13), encoded by MCX7950466.1 or MCX7950467.1 or MCX7950718.1.
- H2O + L-Methionine <=> MTTL + NH3 + 2-Oxobutyrate in the cytosol. L-methionine methanethiol-lyase (deaminating;2-oxobutanoate-forming) (EC 4.4.1.11), encoded by MCX7950893.1.
- H2O + ATP + L-Methionine => Phosphate + PPi + S-Adenosyl-L-methionine + H+ in the cytosol. ATP:L-methionine S-adenosyltransferase (EC 2.5.1.6), no gene assigned.
- DNA cytosine + S-Adenosyl-L-methionine => DNA 5-methylcytosine + S-Adenosyl-homocysteine + H+ in the cytosol. S-Adenosyl-L-methionine:DNA (cytosine-5-)-methyltransferase (EC 2.1.1.37), encoded by MCX7950391.1.
- S-Adenosyl-L-methionine + H+ => CO2 + S-Adenosylmethioninamine in the cytosol. S-adenosyl-L-methionine carboxy-lyase [(5-deoxy-5-adenosyl)(3-aminopropyl)methylsulfonium-forming] (EC 4.1.1.50), encoded by MCX7950984.1.
- S-Adenosylmethioninamine + Putrescine => 5-Methylthioadenosine + H+ + Spermidine in the cytosol. S-Adenosylmethioninamine:putrescine 3-aminopropyltransferase (EC 2.5.1.16), encoded by MCX7950728.1.
- H2S + O-Acetyl-L-homoserine => Acetate + Homocysteine in the cytosol. O-acetyl-L-homoserine:hydrogen sulfide S-(3-amino-3-carboxypropyl)transferase (EC 2.5.1.49, 4.2.99.10), encoded by MCX7950463.1.
- 2-Oxoglutarate + L-Cysteine <=> Mercaptopyruvate + L-Glutamate in the cytosol. L-Cysteine:2-oxoglutarate aminotransferase (EC 2.6.1.1, 2.6.1.3), encoded by MCX7951822.1 or MCX7951776.1 or MCX7951866.1.
- O-Acetyl-L-homoserine + H2S2O3 + trdrd => Acetate + H+ + Sulfite + Homocysteine + trdox in the cytosol. O-acetyl-L-homoserine acetate-lyase (L-homocysteine forming), encoded by MCX7950463.1.
- L-Homoserine + Succinyl-CoA => CoA + O-Succinyl-L-homoserine in the cytosol. Succinyl-CoA:L-homoserine O-succinyltransferase (EC 2.3.1.46), encoded by MCX7950464.1.

Genes: MCX7951496.1, MCX7951497.1, MCX7950463.1, MCX7950392.1, MCX7951822.1, MCX7951776.1, MCX7951866.1, MCX7950893.1, MCX7950391.1, MCX7950466.1, MCX7950467.1, MCX7950718.1, MCX7950728.1, MCX7950464.1, MCX7950984.1

Subsystem: Cysteine and methionine metabolism